A KEGG organism pathway
Organism: Methylobacterium sp. CLZ (Prokaryotes > Bacteria > Alphaproteobacteria > Methylobacterium)
The steps and any description are KEGG's general ones. This genome's genes are matched to them by orthology.
Only part of this genome's gene assignments is listed here.

Reaction sequence 1
1. GTP => Formamidopyrimidine nucleoside triphosphate. GTP + H2O <=> Formamidopyrimidine nucleoside triphosphate (R00428, EC 3.5.4.16). Catalysed by GTP cyclohydrolase IA: folE (CLZ_10240).
2. Formamidopyrimidine nucleoside triphosphate => 2,5-Diaminopyrimidine nucleoside triphosphate. Formamidopyrimidine nucleoside triphosphate + H2O <=> 2,5-Diaminopyrimidine nucleoside triphosphate + Formate (R05046, EC 3.5.4.16). Catalysed by GTP cyclohydrolase IA: folE.
3. 2,5-Diaminopyrimidine nucleoside triphosphate <=> 2,5-Diamino-6-(5'-triphosphoryl-3',4'-trihydroxy-2'-oxopentyl)-amino-4-oxopyrimidine (R05048, EC 3.5.4.16). Catalysed by GTP cyclohydrolase IA: folE.
4. 2,5-Diamino-6-(5'-triphosphoryl-3',4'-trihydroxy-2'-oxopentyl)-amino-4-oxopyrimidine => 7,8-Dihydroneopterin 3'-triphosphate. 7,8-Dihydroneopterin 3'-triphosphate + H2O <=> 2,5-Diamino-6-(5'-triphosphoryl-3',4'-trihydroxy-2'-oxopentyl)-amino-4-oxopyrimidine (R04639, EC 3.5.4.16). Catalysed by GTP cyclohydrolase IA: folE.
5. 7,8-Dihydroneopterin 3'-triphosphate => 6-Carboxy-5,6,7,8-tetrahydropterin. 7,8-Dihydroneopterin 3'-triphosphate + H2O <=> 6-Carboxy-5,6,7,8-tetrahydropterin + Acetaldehyde + Triphosphate (R09959, EC 4.1.2.50). Catalysed by 6-pyruvoyltetrahydropterin/6-carboxytetrahydropterin synthase: queD (CLZ_05130).
6. 6-Carboxy-5,6,7,8-tetrahydropterin => 7-Carboxy-7-carbaguanine. 6-Carboxy-5,6,7,8-tetrahydropterin <=> 7-Carboxy-7-carbaguanine + Ammonia (R10002, EC 4.3.99.3). Catalysed by 7-carboxy-7-deazaguanine synthase: queE (CLZ_05160).
7. 7-Carboxy-7-carbaguanine => 7-Cyano-7-carbaguanine. 2 ATP + Ammonia + 7-Carboxy-7-carbaguanine <=> 2 AMP + 2 Diphosphate + 7-Cyano-7-carbaguanine (R09978, EC 6.3.4.20). Catalysed by 7-cyano-7-deazaguanine synthase: queC (CLZ_05125), CLZ_18190.
8. 7-Cyano-7-carbaguanine => 7-Aminomethyl-7-carbaguanine. 7-Aminomethyl-7-carbaguanine + 2 NADP+ <=> 7-Cyano-7-carbaguanine + 2 NADPH + 2 H+ (R07605, EC 1.7.1.13). Catalysed by 7-cyano-7-deazaguanine reductase: queF (CLZ_12725).

Reaction sequence 2 (genes listed for only part of it)
1. GTP => Formamidopyrimidine nucleoside triphosphate. Reaction R00428 (folE), as in step 1 of reaction sequence 1.
2. Formamidopyrimidine nucleoside triphosphate => 2,5-Diaminopyrimidine nucleoside triphosphate. Reaction R05046 (folE), as in step 2 of reaction sequence 1.
3. 2,5-Diaminopyrimidine nucleoside triphosphate => 2,5-Diamino-6-(5'-triphosphoryl-3',4'-trihydroxy-2'-oxopentyl)-amino-4-oxopyrimidine. Reaction R05048 (folE), as in step 3 of reaction sequence 1.
4. 2,5-Diamino-6-(5'-triphosphoryl-3',4'-trihydroxy-2'-oxopentyl)-amino-4-oxopyrimidine => 7,8-Dihydroneopterin 3'-triphosphate. Reaction R04639 (folE), as in step 4 of reaction sequence 1.
5. 7,8-Dihydroneopterin 3'-triphosphate => Dihydroneopterin phosphate. Reaction R04638.
6. Dihydroneopterin phosphate => 7,8-Dihydroneopterin. Reaction R04621.
7. 7,8-Dihydroneopterin => 6-(Hydroxymethyl)-7,8-dihydropterin. 7,8-Dihydroneopterin <=> Glycolaldehyde + 6-(Hydroxymethyl)-7,8-dihydropterin (R03504, EC 4.1.2.25). Catalysed by 7,8-dihydroneopterin aldolase/epimerase/oxygenase: folB (CLZ_08200).
8. 6-(Hydroxymethyl)-7,8-dihydropterin => 6-Hydroxymethyl-7,8-dihydropterin diphosphate. ATP + 6-(Hydroxymethyl)-7,8-dihydropterin <=> AMP + 6-Hydroxymethyl-7,8-dihydropterin diphosphate (R03503, EC 2.7.6.3). Catalysed by 2-amino-4-hydroxy-6-hydroxymethyldihydropteridine diphosphokinase: folK (CLZ_08195).
9. From the product of step 7: 6-(Hydroxymethyl)-7,8-dihydropterin => Dihydropteroate. 6-(Hydroxymethyl)-7,8-dihydropterin + 4-Aminobenzoate <=> Dihydropteroate + H2O (R03066, EC 2.5.1.15). Catalysed by dihydropteroate synthase: folP (CLZ_08205).
10. From the product of step 8: 6-Hydroxymethyl-7,8-dihydropterin diphosphate => Dihydropteroate. 6-Hydroxymethyl-7,8-dihydropterin diphosphate + 4-Aminobenzoate <=> Diphosphate + Dihydropteroate (R03067, EC 2.5.1.15). Catalysed by dihydropteroate synthase: folP.
11. Dihydropteroate => Dihydrofolate. ATP + Dihydropteroate + L-Glutamate <=> ADP + Orthophosphate + Dihydrofolate (R02237, EC 6.3.2.12, 6.3.2.17). Catalysed by dihydrofolate synthase / folylpolyglutamate synthase: CLZ_22265.
12. Dihydrofolate <=> Tetrahydrofolate. Tetrahydrofolate + NAD+ <=> Dihydrofolate + NADH + H+ (R00936, EC 1.5.1.3). Catalysed by dihydrofolate reductase: CLZ_12070. Alternatively: Tetrahydrofolate + NADP+ <=> Dihydrofolate + NADPH + H+ (R00939, EC 1.5.1.3). Catalysed by dihydrofolate reductase: CLZ_12070.

Reaction sequence 3 (genes listed for only part of it)
1. GTP => (8S)-3',8-Cyclo-7,8-dihydroguanosine 5'-triphosphate. GTP + S-Adenosyl-L-methionine + Reduced acceptor <=> (8S)-3',8-Cyclo-7,8-dihydroguanosine 5'-triphosphate + 5'-Deoxyadenosine + L-Methionine + Acceptor (R09394, EC 4.1.99.22). Catalysed by GTP 3',8-cyclase: moaA (CLZ_12030).
2. (8S)-3',8-Cyclo-7,8-dihydroguanosine 5'-triphosphate => Precursor Z. (8S)-3',8-Cyclo-7,8-dihydroguanosine 5'-triphosphate + H2O <=> Precursor Z + Diphosphate (R11372, EC 4.6.1.17). Catalysed by cyclic pyranopterin monophosphate synthase: moaC (CLZ_23455).
3. Precursor Z => Molybdopterin. Precursor Z + 2 Thiocarboxy-[sulfur-carrier protein] <=> Molybdopterin + 2 Sulfur-carrier protein (R09395, EC 2.8.1.12). Catalysed by molybdopterin synthase catalytic subunit: CLZ_06885.
4. Molybdopterin => Adenylated molybdopterin. ATP + Molybdopterin <=> Diphosphate + Adenylated molybdopterin (R09726, EC 2.7.7.75). Catalysed by molybdopterin adenylyltransferase: moaB (CLZ_04300).
5. Adenylated molybdopterin => Molybdoenzyme molybdenum cofactor. Reaction R09735.

Further reactions
- GTP => 2,5-Diamino-6-(5-phospho-D-ribosylamino)pyrimidin-4(3H)-one. GTP + 4 H2O <=> Formate + 2,5-Diamino-6-(5-phospho-D-ribosylamino)pyrimidin-4(3H)-one + 2 Orthophosphate (R00425, EC 3.5.4.25). Catalysed by 3,4-dihydroxy 2-butanone 4-phosphate synthase / GTP cyclohydrolase II: ribB (CLZ_13695).
- 7,8-Dihydroneopterin 3'-triphosphate => 6-Pyruvoyltetrahydropterin. 7,8-Dihydroneopterin 3'-triphosphate <=> 6-Pyruvoyltetrahydropterin + Triphosphate (R04286, EC 4.2.3.12). Catalysed by 6-pyruvoyltetrahydropterin/6-carboxytetrahydropterin synthase: queD.
- 7,8-Dihydroneopterin => 7,8-Dihydroxanthopterin. 7,8-Dihydroneopterin + Oxygen <=> 7,8-Dihydroxanthopterin + Formate + Glycolaldehyde (R11037, EC 1.13.11.81). Catalysed by 7,8-dihydroneopterin aldolase/epimerase/oxygenase: folB.
- 7,8-Dihydroneopterin <=> 7,8-Dihydromonapterin (R11073, EC 5.1.99.8). Catalysed by 7,8-dihydroneopterin aldolase/epimerase/oxygenase: folB.
- 4-(beta-D-Ribofuranosyl)aniline 5'-phosphate + 6-Hydroxymethyl-7,8-dihydropterin diphosphate => N-[(7,8-Dihydropterin-6-yl)methyl]-4-(beta-D-ribofuranosyl)aniline 5'-phosphate. 6-Hydroxymethyl-7,8-dihydropterin diphosphate + 4-(beta-D-Ribofuranosyl)aniline 5'-phosphate <=> N-[(7,8-Dihydropterin-6-yl)methyl]-4-(beta-D-ribofuranosyl)aniline 5'-phosphate + Diphosphate (R10339, EC 2.5.1.105). Catalysed by 7,8-dihydropterin-6-yl-methyl-4-(beta-D-ribofuranosyl)aminobenzene 5'-phosphate synthase: CLZ_19405.
- Dihydrofolate <=> Folate. Dihydrofolate + NAD+ <=> Folate + NADH + H+ (R02235, EC 1.5.1.3). Catalysed by dihydrofolate reductase: CLZ_12070.
- Folate => Tetrahydrofolate. Tetrahydrofolate + 2 NAD+ <=> Folate + 2 NADH + 2 H+ (R00937, EC 1.5.1.3). Catalysed by dihydrofolate reductase: CLZ_12070.
- Tetrahydrofolate <=> THF-L-glutamate. ATP + Tetrahydrofolate + L-Glutamate <=> ADP + Orthophosphate + THF-L-glutamate (R00942, EC 6.3.2.17). Catalysed by dihydrofolate synthase / folylpolyglutamate synthase: CLZ_22265.
- Folate => Tetrahydrofolate. Tetrahydrofolate + 2 NADP+ <=> Folate + 2 NADPH + 2 H+ (R00940, EC 1.5.1.3). Catalysed by dihydrofolate reductase: CLZ_12070.
- Dihydrofolate <=> Folate. Dihydrofolate + NADP+ <=> Folate + NADPH + H+ (R02236, EC 1.5.1.3). Catalysed by dihydrofolate reductase: CLZ_12070.
- 4a-Hydroxytetrahydrobiopterin => Dihydrobiopterin. 4a-Hydroxytetrahydrobiopterin <=> Dihydrobiopterin + H2O (R04734, EC 4.2.1.96). Catalysed by 4a-hydroxytetrahydrobiopterin dehydratase: CLZ_08160.
- 7,8-Dihydrobiopterin => Tetrahydrobiopterin. Tetrahydrobiopterin + NADP+ <=> 7,8-Dihydrobiopterin + NADPH + H+ (R11765, EC 1.5.1.3). Catalysed by dihydrofolate reductase: CLZ_12070.
- Molybdoenzyme molybdenum cofactor => Guanylyl molybdenum cofactor. Molybdoenzyme molybdenum cofactor + GTP <=> Guanylyl molybdenum cofactor + Diphosphate (R11581, EC 2.7.7.77). Catalysed by molybdenum cofactor guanylyltransferase: mobA (CLZ_22985).
- Chorismate => 4-Amino-4-deoxychorismate. Chorismate + L-Glutamine <=> 4-Amino-4-deoxychorismate + L-Glutamate (R01716, EC 2.6.1.85). Catalysed by para-aminobenzoate synthetase component II: CLZ_19265; para-aminobenzoate synthetase component I: pabB (CLZ_19270).
- 7,8-Dihydromethanopterin => 5,6,7,8-Tetrahydromethanopterin. 5,6,7,8-Tetrahydromethanopterin + NADP+ <=> 7,8-Dihydromethanopterin + H+ + NADPH (R03388, EC 1.5.1.47). Catalysed by dihydromethanopterin reductase: CLZ_19385.
- 5-Phospho-alpha-D-ribose 1-diphosphate + 4-Hydroxybenzoate => 4-(beta-D-Ribofuranosyl)phenol 5'-phosphate. 5-Phospho-alpha-D-ribose 1-diphosphate + 4-Hydroxybenzoate <=> 4-(beta-D-Ribofuranosyl)phenol 5'-phosphate + CO2 + Diphosphate (R11102, EC 2.4.2.54). Catalysed by beta-ribofuranosylaminobenzene 5'-phosphate synthase: CLZ_08275.
- THF-polyglutamate <=> THF-polyglutamate. ATP + THF-polyglutamate(n) + L-Glutamate <=> ADP + Orthophosphate + THF-polyglutamate(n+1) (R04241, EC 6.3.2.17). Catalysed by dihydrofolate synthase / folylpolyglutamate synthase: CLZ_22265.

The pathway described above: Folate biosynthesis - Methylobacterium sp. CLZ
KEGG pathway mecl00790
Class: Metabolism > Metabolism of cofactors and vitamins

Modules complete in this genome
- PreQ1 biosynthesis, GTP => 7-Aminomethyl-7-deazaguanine (M00988)
